# Naphthalene degradation - Streptomyces sp. VB1
KEGG pathway stvb00626
Organism: Streptomyces sp. VB1 (Prokaryotes > Bacteria > Actinomycetota > Streptomyces)
Genes are placed on KEGG's reference pathway by orthology. The organism may not use every step.
Only part of this genome's gene assignments is listed here.
Class: Metabolism > Xenobiotics biodegradation and metabolism

Reactions:
- 1-Hydroxymethylnaphthalene => 1-Naphthaldehyde. 1-Hydroxymethylnaphthalene + NAD+ <=> 1-Naphthaldehyde + NADH + H+ (R06917, EC 1.1.1.1). Catalysed by S-(hydroxymethyl)glutathione dehydrogenase / alcohol dehydrogenase: OH133_30960.
- (2-Naphthyl)methanol => 2-Naphthaldehyde. (2-Naphthyl)methanol + NAD+ <=> 2-Naphthaldehyde + NADH + H+ (R06927, EC 1.1.1.1). Catalysed by S-(hydroxymethyl)glutathione dehydrogenase / alcohol dehydrogenase: OH133_30960.
